Fatty Acid Oxidation (Hexanoate) (SMP0532550)

Organism: Veillonella parvula DSM 2008
Category: Metabolite Pathway / Metabolic
Propagated by homology from SMP0001035

Description:
Fatty acid oxidation is also known as beta-oxidation. Fatty acids are an important energy source because they are anhydrous and can be reduced. Fatty acids are good sources of energy as they yield more energy than carbohydrates. The fatty acid oxidation pathway degrades fatty acids into acetyl-CoA under anaerobic and aerobic conditions. Enzymes of this pathway can process short and long chain fatty acids. The first step in the pathway is the conversion of acyl-CoA to enoyl-CoA. The pathway continues in a cycle, each turn removing two carbon atoms from the input acyl-CoA to produce acetyl-CoA. Each turn also produces NADH.